Pyrimidine catabolism in Clostridium sp ASF356
Subsystem of AGORA2 Clostridium sp ASF356, a genome-scale metabolic model of Clostridium sp ASF356, version 2.01. It holds 12 reactions and 7 genes.

1. DCMP Deaminase (DCMPDA), EC 3.5.4.12
   dCMP + Water + proton ⇌ dUMP + Ammonium  (cytosol)
   Genes: C820_RS10370

2. Deoxycytidine Deaminase (DCYTD), EC 3.5.4.5
   Deoxycytidine + Water + proton → Deoxyuridine + Ammonium  (cytosol)
   Genes: C820_RS11610

3. Dihydropyrimidinase (5, 6-Dihydrouracil) (DHPM1), EC 3.5.2.2
   5,6-dihydrouracil + Water → N-carbamoyl-beta-alaninate + proton  (cytosol)
   Genes: C820_RS00810

4. B-Ureidopropionase (UPPN), EC 3.5.1.6
   N-carbamoyl-beta-alaninate + Water + 2 proton → beta-alanine + Carbon dioxide + Ammonium  (cytosol)
   Genes: C820_RS00805

5. Dihydropyrimidinase (Dihydrothymine) (DHPM2), EC 3.5.2.2
   5,6-dihydrothymine + Water → 3-Ureidoisobutyrate + proton  (cytosol)
   Genes: C820_RS00810

6. Beta-Ureidopropionase (D-3-Amino-Isobutanoate Forming) (BUP2)
   3-Ureidoisobutyrate + Water + 2 proton → D-3-Amino-isobutanoate + Carbon dioxide + Ammonium  (cytosol)
   Genes: C820_RS00805

7. Dihydrouracil Dehydrogenase (NADP) (DURAD), EC 1.3.1.2
   5,6-dihydrouracil + Nicotinamide adenine dinucleotide phosphate ⇌ proton + Nicotinamide adenine dinucleotide phosphate - reduced + uracil  (cytosol)
   Genes: C820_RS00820

8. Pyrimidine-Nucleoside Phosphorylase (Uracil) (PYNP2r), EC 2.4.2.2, 2.4.2.3
   hydrogenphosphate + Uridine ⇌ alpha-D-Ribose 1-phosphate + uracil  (cytosol)
   Genes: C820_RS07425

9. pyrimidine-nucleoside phosphorylase (cytosine) (PYNP1), EC 2.4.2.2
   cytosine + alpha-D-Ribose 1-phosphate → Cytidine + hydrogenphosphate  (cytosol)
   Genes: C820_RS07425

10. Cytidine Deaminase (CYTD), EC 3.5.4.5
   Cytidine + Water + proton → Ammonium + Uridine  (cytosol)
   Genes: C820_RS11610

11. Dihydrothymin Dehydrogenase (NADP) (DURAD2), EC 1.3.1.2
   5,6-dihydrothymine + Nicotinamide adenine dinucleotide phosphate ⇌ proton + Nicotinamide adenine dinucleotide phosphate - reduced + Thymine  (cytosol)
   Genes: C820_RS00820

12. DUTP Diphosphatase (DUTPDP), EC 3.6.1.-, 3.6.1.23, 3.6.1.9
   dUTP + Water → dUMP + proton + Diphosphate  (cytosol)
   Genes: C820_RS07015

Genes: C820_RS00805, C820_RS11610, C820_RS10370, C820_RS00810, C820_RS00820, C820_RS07015, C820_RS07425